One subsystem of SRR9221975.asm1 (Gibbons-Lab/2021_microbiome_course_data), a genome-scale metabolic model of an organism or community that the file does not name: 3 reactions and 2 genes.
The model file names no subsystems; reactions are grouped by the subsystem or pathway that their identifiers have in BiGG, VMH, KEGG or MetaCyc, so a group may be only a fragment of its pathway.

reaction | equation | compartment | EC | gene rule | PMID
Adenosine 5'-phosphosulfate reductase; | Adenosine 5'-phosphosulfate + Reduced thioredoxin → AMP + 2 H+ + Sulfite + Oxidized thioredoxin | cytosol | 1.8.4.10 | k79_132_56 or k79_135_9 | -
Metanesulfonate reductase  NADPH2 | Methanethiol + 3 H2O + 3 NADP+ ⇌ 4 H+ + Methanesulfonate + 3 NADPH | cytosol | 1.8.2.2 | - | -
PAPSSH | 2 H+ + Adenosine 3',5'-bisphosphate + Sulfate ⇌ H2O + 3'-Phosphoadenylyl sulfate | cytosol | 3.6.2.2 | - | -

Subsystem: Sulfur metabolism